Paracoccus_denitrificans (SergioBordel/ModelParacoccus): Sphingolipid metabolism
Organism: Paracoccus denitrificans
3 reactions and 1 gene.
The model file names no subsystems; reactions are grouped by the subsystem or pathway that their identifiers have in BiGG, VMH, KEGG or MetaCyc, so a group may be only a fragment of its pathway.

1. Sphingomyelin cholinephosphohydrolase, EC 3.1.4.12
   H2O + Sphingomyelin ⇌ H+ + Ceramide + Phosphocholine  (cytosol_0)
   Genes: 6666666.653812.peg.1853

2. UDPglucose:N-acylsphingosine D-glucosyltransferase, EC 2.4.1.80
   UDP-glucose + Ceramide ⇌ UDP + Glucocerebroside  (cytosol_0)

3. Acylneuraminyl hydrolase, EC 3.2.1.18
   Neu5Ac + Cerebroside ⇌ H2O + GM4  (cytosol_0)